One subsystem of 370_genome (pavan-kumar-s/community_modelling), a genome-scale metabolic model of an organism or community that the file does not name: 47 reactions and 4 genes.

- ATP + CoA + Butyrate → H+ + AMP + PPi + Butyryl-CoA in the cytosol. Butanoate:CoA ligase (AMP-forming) (EC 6.2.1.3), encoded by NODE_1_938702_936915 or NODE_1_547696_545921 or NODE_2_264072_262264 or NODE_3_23085_24905.
- ATP + CoA + fa1 → AMP + PPi + fa1coa in the cytosol. FACOAL140(ISO) (EC 6.2.1.3), encoded by NODE_1_938702_936915 or NODE_1_547696_545921 or NODE_2_264072_262264 or NODE_3_23085_24905.
- ATP + CoA + fa4 → AMP + PPi + fa4coa in the cytosol. FACOAL150(anteiso) (EC 6.2.1.3), encoded by NODE_1_938702_936915 or NODE_1_547696_545921 or NODE_2_264072_262264 or NODE_3_23085_24905.
- ATP + CoA + fa3 → AMP + PPi + fa3coa in the cytosol. FACOAL150(ISO) (EC 6.2.1.3), encoded by NODE_1_938702_936915 or NODE_1_547696_545921 or NODE_2_264072_262264 or NODE_3_23085_24905.
- ATP + CoA + fa6 → AMP + PPi + fa6coa in the cytosol. FACOAL160(ISO) (EC 6.2.1.3), encoded by NODE_1_938702_936915 or NODE_1_547696_545921 or NODE_2_264072_262264 or NODE_3_23085_24905.
- ATP + CoA + fa12 → AMP + PPi + fa12coa in the cytosol. FACOAL170(anteiso) (EC 6.2.1.3), encoded by NODE_1_938702_936915 or NODE_1_547696_545921 or NODE_2_264072_262264 or NODE_3_23085_24905.
- ATP + CoA + fa11 → AMP + PPi + fa11coa in the cytosol. FACOAL170(ISO) (EC 6.2.1.3), encoded by NODE_1_938702_936915 or NODE_1_547696_545921 or NODE_2_264072_262264 or NODE_3_23085_24905.
- ATP [cytosol] + CoA [cytosol] + H+ [extracellular space] + Decanoate [extracellular space] → 2 H+ [cytosol] + AMP [cytosol] + PPi [cytosol] + Decanoyl-CoA [cytosol]. fatty-acid-CoA ligase (decanoate transport via vectoral Co-A coupling) (EC 6.2.1.3), encoded by NODE_1_938702_936915 or NODE_1_547696_545921 or NODE_2_264072_262264 or NODE_3_23085_24905.
- H2O + Decanoyl-CoA → H+ + CoA + Decanoate in the cytosol. decanoyl-CoA hydrolase (EC 3.1.2.2), no gene assigned.
- ATP + CoA + Decanoate → H+ + AMP + PPi + Decanoyl-CoA in the cytosol. fatty-acid--CoA ligase (decanoate), peroxisomal (EC 6.2.1.3), encoded by NODE_1_938702_936915 or NODE_1_547696_545921 or NODE_2_264072_262264 or NODE_3_23085_24905.
- ATP [cytosol] + CoA [cytosol] + H+ [extracellular space] + ddca [extracellular space] → 2 H+ [cytosol] + AMP [cytosol] + PPi [cytosol] + Lauroyl-CoA [cytosol]. fatty-acid-CoA ligase (dodecanoate transport via vectoral Co-A coupling) (EC 6.2.1.3), encoded by NODE_1_938702_936915 or NODE_1_547696_545921 or NODE_2_264072_262264 or NODE_3_23085_24905.
- H2O + Lauroyl-CoA → H+ + CoA + ddca in the cytosol. lauroyl-CoA hydrolase (EC 3.1.2.2), no gene assigned.
- ATP + CoA + ddca → H+ + AMP + PPi + Lauroyl-CoA in the cytosol. acyl-coenzyme A ligase (EC 6.2.1.3), encoded by NODE_1_938702_936915 or NODE_1_547696_545921 or NODE_2_264072_262264 or NODE_3_23085_24905.
- ATP [cytosol] + CoA [cytosol] + H+ [extracellular space] + Myristic acid [extracellular space] → 2 H+ [cytosol] + AMP [cytosol] + PPi [cytosol] + Myristoyl-CoA [cytosol]. fatty-acid-CoA ligase (tetradecanoate transport via vectoral Co-A coupling) (EC 6.2.1.3), encoded by NODE_1_938702_936915 or NODE_1_547696_545921 or NODE_2_264072_262264 or NODE_3_23085_24905.
- H2O + Myristoyl-CoA → H+ + CoA + Myristic acid in the cytosol. myristoyl-CoA hydrolase (EC 3.1.2.2), no gene assigned.
- ATP + CoA + Myristic acid → H+ + AMP + PPi + Myristoyl-CoA in the cytosol. acyl-coenzyme A ligase (EC 6.2.1.3), encoded by NODE_1_938702_936915 or NODE_1_547696_545921 or NODE_2_264072_262264 or NODE_3_23085_24905.
- ATP [cytosol] + CoA [cytosol] + H+ [extracellular space] + tetradecenoate [extracellular space] → H+ [cytosol] + AMP [cytosol] + PPi [cytosol] + Tetradecenoyl-CoA [cytosol]. fatty-acid-CoA ligase (tetradecenoate transport via vectoral Co-A coupling) (EC 6.2.1.3), encoded by NODE_1_938702_936915 or NODE_1_547696_545921 or NODE_2_264072_262264 or NODE_3_23085_24905.
- ATP [cytosol] + CoA [cytosol] + H+ [extracellular space] + Palmitate [extracellular space] → 2 H+ [cytosol] + AMP [cytosol] + PPi [cytosol] + Palmitoyl-CoA [cytosol]. fatty-acid-CoA ligase (hexadecanoate transport via vectoral Co-A coupling) (EC 6.2.1.3), encoded by NODE_1_938702_936915 or NODE_1_547696_545921 or NODE_2_264072_262264 or NODE_3_23085_24905.
- H2O + Palmitoyl-CoA → H+ + CoA + Palmitate in the cytosol. Palmitoyl-CoA hydrolase (EC 3.1.2.2), no gene assigned.
- ATP + CoA + Palmitate → H+ + AMP + PPi + Palmitoyl-CoA in the cytosol. Palmitate:CoA ligase (AMP-forming) (EC 6.2.1.3), encoded by NODE_1_938702_936915 or NODE_1_547696_545921 or NODE_2_264072_262264 or NODE_3_23085_24905.
- ATP [cytosol] + CoA [cytosol] + H+ [extracellular space] + hexadecenoate [extracellular space] → H+ [cytosol] + AMP [cytosol] + PPi [cytosol] + Hexadecenoyl-CoA [cytosol]. fatty-acid-CoA ligase (hexadecenoate transport via vectoral Co-A coupling) (EC 6.2.1.3), encoded by NODE_1_938702_936915 or NODE_1_547696_545921 or NODE_2_264072_262264 or NODE_3_23085_24905.
- ATP [cytosol] + CoA [cytosol] + H+ [extracellular space] + ocdca [extracellular space] → 2 H+ [cytosol] + AMP [cytosol] + PPi [cytosol] + strcoa [cytosol]. fatty-acid-CoA ligase (octadecanoate transport via vectoral Co-A coupling) (EC 6.2.1.3), encoded by NODE_1_938702_936915 or NODE_1_547696_545921 or NODE_2_264072_262264 or NODE_3_23085_24905.
- H2O + strcoa → H+ + CoA + ocdca in the cytosol. Stearoyl-CoA hydrolase (EC 3.1.2.2), no gene assigned.
- ATP + CoA + ocdca → H+ + AMP + PPi + strcoa in the cytosol. acyl-coenzyme A ligase (EC 6.2.1.3), encoded by NODE_1_938702_936915 or NODE_1_547696_545921 or NODE_2_264072_262264 or NODE_3_23085_24905.
- ATP [cytosol] + CoA [cytosol] + H+ [extracellular space] + octadecenoate [extracellular space] → H+ [cytosol] + AMP [cytosol] + PPi [cytosol] + Octadecenoyl-CoA [cytosol]. fatty-acid-CoA ligase (octadecenoate transport via vectoral Co-A coupling) (EC 6.2.1.3), encoded by NODE_1_938702_936915 or NODE_1_547696_545921 or NODE_2_264072_262264 or NODE_3_23085_24905.
- ATP [cytosol] + CoA [cytosol] + H+ [extracellular space] + Hexanoate [extracellular space] → 2 H+ [cytosol] + AMP [cytosol] + PPi [cytosol] + Hexanoyl-CoA [cytosol]. fatty-acid-CoA ligase (hexanoate transport via vectoral Co-A coupling) (EC 6.2.1.3), encoded by NODE_1_938702_936915 or NODE_1_547696_545921 or NODE_2_264072_262264 or NODE_3_23085_24905.
- ATP [cytosol] + CoA [cytosol] + H+ [extracellular space] + octanoate [extracellular space] → 2 H+ [cytosol] + AMP [cytosol] + PPi [cytosol] + Octanoyl-CoA [cytosol]. fatty-acid-CoA ligase (octanoate transport via vectoral Co-A coupling) (EC 6.2.1.3), encoded by NODE_1_938702_936915 or NODE_1_547696_545921 or NODE_2_264072_262264 or NODE_3_23085_24905.
- ATP + CoA + octanoate → H+ + AMP + PPi + Octanoyl-CoA in the cytosol. octanoyl-CoA ligase (EC 6.2.1.3), encoded by NODE_1_938702_936915 or NODE_1_547696_545921 or NODE_2_264072_262264 or NODE_3_23085_24905.
- ATP + CoA + octadecynoate → AMP + PPi + Octadecynoyl-CoA in the cytosol. fatty-acid--CoA ligase (octadecynoate) (EC 6.2.1.3), encoded by NODE_1_938702_936915 or NODE_1_547696_545921 or NODE_2_264072_262264 or NODE_3_23085_24905.
- ATP + CoA + Fatty acid (Iso-C16:1) ⇌ H+ + AMP + PPi + Iso-C16:1 CoA in the cytosol. fatty-acid--CoA ligase (Iso-C16:1) (EC 6.2.1.3), encoded by NODE_1_938702_936915 or NODE_1_547696_545921 or NODE_2_264072_262264 or NODE_3_23085_24905.
- ATP + CoA + Fatty acid (Anteiso-C17:1) ⇌ H+ + AMP + PPi + Anteiso-C17:1 CoA in the cytosol. fatty-acid--CoA ligase (anteiso-C17:1) (EC 6.2.1.3), encoded by NODE_1_938702_936915 or NODE_1_547696_545921 or NODE_2_264072_262264 or NODE_3_23085_24905.
- ATP + CoA + Fatty acid (Iso-C17:1) ⇌ H+ + AMP + PPi + Iso-C17:1 CoA in the cytosol. fatty-acid--CoA ligase (Iso-C17:1) (EC 6.2.1.3), encoded by NODE_1_938702_936915 or NODE_1_547696_545921 or NODE_2_264072_262264 or NODE_3_23085_24905.
- ATP + CoA + fa1 → AMP + PPi + Iso-C14:0 CoA in the cytosol. fatty-acid--CoA ligase (Iso-C14:0) (EC 6.2.1.3), encoded by NODE_1_938702_936915 or NODE_1_547696_545921 or NODE_2_264072_262264 or NODE_3_23085_24905.
- ATP + CoA + fa4 → AMP + PPi + Anteiso-C15:0 CoA in the cytosol. fatty-acid--CoA ligase (anteiso-C15:0) (EC 6.2.1.3), encoded by NODE_1_938702_936915 or NODE_1_547696_545921 or NODE_2_264072_262264 or NODE_3_23085_24905.
- ATP + CoA + fa3 → AMP + PPi + Iso-C15:0 CoA in the cytosol. fatty-acid--CoA ligase (Iso-C15:0) (EC 6.2.1.3), encoded by NODE_1_938702_936915 or NODE_1_547696_545921 or NODE_2_264072_262264 or NODE_3_23085_24905.
- ATP + CoA + fa6 → AMP + PPi + Iso-C16:0 CoA in the cytosol. fatty-acid--CoA ligase (Iso-C16:0) (EC 6.2.1.3), encoded by NODE_1_938702_936915 or NODE_1_547696_545921 or NODE_2_264072_262264 or NODE_3_23085_24905.
- ATP + CoA + fa11 → AMP + PPi + Iso-C17:0 CoA in the cytosol. fatty-acid--CoA ligase (Iso-C17:0) (EC 6.2.1.3), encoded by NODE_1_938702_936915 or NODE_1_547696_545921 or NODE_2_264072_262264 or NODE_3_23085_24905.
- H2O + Icosanoyl-CoA → 2 H+ + CoA + Arachidic acid in the cytosol. Icosanoyl-CoA hydrolase (EC 3.1.2.2), no gene assigned.
- H2O + Oleoyl-CoA → H+ + CoA + Oleate in the cytosol. Oleoyl-CoA hydrolase (EC 3.1.2.2), no gene assigned.
- ATP + CoA + Oleate → H+ + AMP + PPi + cis-octadec-9-enoyl-coa in the cytosol. acyl coa transferase (c18:1(c9)) (EC 6.2.1.3), encoded by NODE_1_938702_936915 or NODE_1_547696_545921 or NODE_2_264072_262264 or NODE_3_23085_24905.
- H2O + Linoleoyl-CoA → 2 H+ + CoA + Linoleate in the cytosol. Linoleoyl-CoA hydrolase (EC 3.1.2.2), no gene assigned.
- H2O + alpha-Linolenoyl-CoA → 2 H+ + CoA + Linolenate in the cytosol. rxn11713 (EC 3.1.2.2), no gene assigned.
- H2O + (5Z,8Z,11Z,14Z,17Z)-Icosapentaenoyl-CoA → 2 H+ + CoA + Eicosapentaenoic acid in the cytosol. rxn11714 (EC 3.1.2.2), no gene assigned.
- H2O + (4Z,7Z,10Z,13Z,16Z,19Z)-Docosahexaenoyl-CoA → 2 H+ + CoA + Docosahexaenoic acid in the cytosol. rxn11715 (EC 3.1.2.2), no gene assigned.
- H2O + gamma-Linolenoyl-CoA → 2 H+ + CoA + Gamolenic acid in the cytosol. rxn11716 (EC 3.1.2.2), no gene assigned.
- H2O + 8,11,14-Icosatrienoyl-CoA → 2 H+ + CoA + 8,11,14-Icosatrienoate in the cytosol. rxn11717 (EC 3.1.2.2), no gene assigned.
- H2O + Arachidonyl-CoA → 2 H+ + CoA + Arachidonate in the cytosol. rxn11718 (EC 3.1.2.2), no gene assigned.

Genes: NODE_1_938702_936915, NODE_1_547696_545921, NODE_2_264072_262264, NODE_3_23085_24905

Subsystem: cutin biosynthesis